Pathway: Glycolysis / Gluconeogenesis - Burkholderia multivorans DDS 15A-1
KEGG pathway bmk00010
Organism: Burkholderia multivorans DDS 15A-1 (Prokaryotes > Bacteria > Betaproteobacteria > Burkholderia)
Genes are placed on KEGG's reference pathway by orthology. The organism may not use every step.
Class: Metabolism > Carbohydrate metabolism

Glycolysis is the process of converting glucose into pyruvate and generating small amounts of ATP (energy) and NADH (reducing power). It is a central pathway that produces important precursor metabolites: six-carbon compounds of glucose-6P and fructose-6P and three-carbon compounds of glycerone-P, glyceraldehyde-3P, glycerate-3P, phosphoenolpyruvate, and pyruvate. Acetyl-CoA, another important precursor metabolite, is produced by oxidative decarboxylation of pyruvate. When the enzyme genes of this pathway are examined in completely sequenced genomes, the reaction steps of three-carbon compounds from glycerone-P to pyruvate form a conserved core module, which is found in almost all organisms and which sometimes contains operon structures in bacterial genomes. Gluconeogenesis is a synthesis pathway of glucose from noncarbohydrate precursors. It is essentially a reversal of glycolysis with minor variations of alternative paths.

[Glycolysis (Embden-Meyerhof pathway), glucose => pyruvate (module M00001, complete in this genome)]
(1) alpha-D-Glucose => alpha-D-Glucose 6-phosphate. ATP + alpha-D-Glucose <=> ADP + alpha-D-Glucose 6-phosphate (R01786, EC 2.7.1.2). Catalysed by glucokinase: glk (DM80_735).
(2) alpha-D-Glucose 6-phosphate <=> D-Fructose 6-phosphate (R13199, EC 5.3.1.9). Catalysed by glucose-6-phosphate isomerase: DM80_3109.
(3) D-Fructose 6-phosphate => D-Fructose 1,6-bisphosphate. ATP + D-Fructose 6-phosphate <=> ADP + D-Fructose 1,6-bisphosphate (R00756, EC 2.7.1.11). Catalysed by 6-phosphofructokinase 2: DM80_6322.
(4) D-Fructose 1,6-bisphosphate <=> Glycerone phosphate + D-Glyceraldehyde 3-phosphate (R01068, EC 4.1.2.13). Catalysed by fructose-bisphosphate aldolase, class II: fba (DM80_2340).
(5) Glycerone phosphate <=> D-Glyceraldehyde 3-phosphate. D-Glyceraldehyde 3-phosphate <=> Glycerone phosphate (R01015, EC 5.3.1.1). Catalysed by triosephosphate isomerase (TIM): tpiA (DM80_2712).
(6) D-Glyceraldehyde 3-phosphate <=> 3-Phospho-D-glyceroyl phosphate. D-Glyceraldehyde 3-phosphate + Orthophosphate + NAD+ <=> 3-Phospho-D-glyceroyl phosphate + NADH + H+ (R01061, EC 1.2.1.12). Catalysed by glyceraldehyde 3-phosphate dehydrogenase (phosphorylating): gap (DM80_1032).
(7) 3-Phospho-D-glyceroyl phosphate <=> 3-Phospho-D-glycerate. ATP + 3-Phospho-D-glycerate <=> ADP + 3-Phospho-D-glyceroyl phosphate (R01512, EC 2.7.2.3). Catalysed by phosphoglycerate kinase: DM80_2338.
(8) 3-Phospho-D-glycerate <=> 2-Phospho-D-glycerate. 2-Phospho-D-glycerate <=> 3-Phospho-D-glycerate (R01518, EC 5.4.2.11). Catalysed by 2,3-bisphosphoglycerate-dependent phosphoglycerate mutase: gpmA (DM80_2060); 2,3-bisphosphoglycerate-dependent phosphoglycerate mutase: DM80_986.
(9) 2-Phospho-D-glycerate <=> Phosphoenolpyruvate. 2-Phospho-D-glycerate <=> Phosphoenolpyruvate + H2O (R00658, EC 4.2.1.11). Catalysed by enolase 1/2/3: eno (DM80_2860).
(10) Phosphoenolpyruvate => Pyruvate. ATP + Pyruvate <=> ADP + Phosphoenolpyruvate (R00200, EC 2.7.1.40). Catalysed by pyruvate kinase: pyk (DM80_2339).

[Gluconeogenesis, oxaloacetate => fructose-6P (module M00003, complete in this genome)]
(1) Oxaloacetate => Phosphoenolpyruvate. GTP + Oxaloacetate <=> GDP + Phosphoenolpyruvate + CO2 (R00431, EC 4.1.1.32). Catalysed by phosphoenolpyruvate carboxykinase (GTP): DM80_5494. Alternatively: ITP + Oxaloacetate <=> IDP + Phosphoenolpyruvate + CO2 (R00726, EC 4.1.1.32). Catalysed by phosphoenolpyruvate carboxykinase (GTP): DM80_5494.
(2) Phosphoenolpyruvate <=> 2-Phospho-D-glycerate. Reaction R00658 (eno), as in step 9 of module M00001.
(3) 2-Phospho-D-glycerate <=> 3-Phospho-D-glycerate. Reaction R01518 (gpmA, DM80_986), as in step 8 of module M00001.
(4) 3-Phospho-D-glycerate <=> 3-Phospho-D-glyceroyl phosphate. Reaction R01512 (DM80_2338), as in step 7 of module M00001.
(5) 3-Phospho-D-glyceroyl phosphate <=> D-Glyceraldehyde 3-phosphate. Reaction R01061 (gap), as in step 6 of module M00001.
(6) D-Glyceraldehyde 3-phosphate <=> Glycerone phosphate. Reaction R01015 (tpiA), as in step 5 of module M00001.
(7) Glycerone phosphate + D-Glyceraldehyde 3-phosphate <=> D-Fructose 1,6-bisphosphate. Reaction R01068 (fba), as in step 4 of module M00001.
(8) D-Fructose 1,6-bisphosphate => D-Fructose 6-phosphate. D-Fructose 1,6-bisphosphate + H2O <=> D-Fructose 6-phosphate + Orthophosphate (R00762, EC 3.1.3.11). Catalysed by fructose-1,6-bisphosphatase I: DM80_677.

[Pyruvate oxidation, pyruvate => acetyl-CoA (module M00307, complete in this genome)]
(1) Pyruvate + Thiamin diphosphate => 2-(alpha-Hydroxyethyl)thiamine diphosphate. Pyruvate + Thiamin diphosphate <=> 2-(alpha-Hydroxyethyl)thiamine diphosphate + CO2 (R00014, EC 1.2.4.1). Catalysed by pyruvate dehydrogenase E1 component: aceE (DM80_2830).
(2) 2-(alpha-Hydroxyethyl)thiamine diphosphate + Enzyme N6-(lipoyl)lysine <=> [Dihydrolipoyllysine-residue acetyltransferase] S-acetyldihydrolipoyllysine + Thiamin diphosphate (R03270, EC 1.2.4.1). Catalysed by pyruvate dehydrogenase E1 component: aceE.
(3) [Dihydrolipoyllysine-residue acetyltransferase] S-acetyldihydrolipoyllysine <=> Acetyl-CoA + Enzyme N6-(dihydrolipoyl)lysine. Acetyl-CoA + Enzyme N6-(dihydrolipoyl)lysine <=> CoA + [Dihydrolipoyllysine-residue acetyltransferase] S-acetyldihydrolipoyllysine (R02569, EC 2.3.1.12). Catalysed by pyruvate dehydrogenase E2 component (dihydrolipoyllysine-residue acetyltransferase): aceF (DM80_2831), acoC (DM80_3190).
- Alternative to steps 1-3: Pyruvate => Acetyl-CoA. Pyruvate + CoA + NAD+ <=> Acetyl-CoA + CO2 + NADH + H+ (R00209, EC 1.2.1.104). Catalysed by pyruvate dehydrogenase E1 component: aceE; dihydrolipoyl dehydrogenase: lpdA (DM80_149), lpdA (DM80_2832); pyruvate dehydrogenase E2 component (dihydrolipoyllysine-residue acetyltransferase): aceF, acoC.
(4) Enzyme N6-(dihydrolipoyl)lysine <=> Enzyme N6-(lipoyl)lysine. Enzyme N6-(dihydrolipoyl)lysine + NAD+ <=> Enzyme N6-(lipoyl)lysine + NADH + H+ (R07618, EC 1.8.1.4). Catalysed by dihydrolipoyl dehydrogenase: lpdA.

[Further reactions]
- alpha-D-Glucose <=> beta-D-Glucose (R01602, EC 5.1.3.3). Catalysed by aldose 1-epimerase: DM80_1045, DM80_5520, mro (DM80_5584).
- beta-D-Glucose => beta-D-Glucose 6-phosphate. ATP + beta-D-Glucose <=> ADP + beta-D-Glucose 6-phosphate (R01600, EC 2.7.1.2). Catalysed by glucokinase: glk.
- alpha-D-Glucose 6-phosphate <=> beta-D-Glucose 6-phosphate (R02739, EC 5.3.1.9). Catalysed by glucose-6-phosphate isomerase: DM80_3109.
- alpha-D-Glucose 6-phosphate <=> beta-D-Fructose 6-phosphate (R02740, EC 5.3.1.9). Catalysed by glucose-6-phosphate isomerase: DM80_3109.
- D-Glyceraldehyde 3-phosphate => 3-Phospho-D-glycerate. D-Glyceraldehyde 3-phosphate + NADP+ + H2O <=> 3-Phospho-D-glycerate + NADPH + H+ (R01058, EC 1.2.1.9). Catalysed by glyceraldehyde-3-phosphate dehydrogenase (NADP+): DM80_4339.
- Pyruvate <=> Phosphoenolpyruvate. ATP + Pyruvate + H2O <=> AMP + Phosphoenolpyruvate + Orthophosphate (R00199, EC 2.7.9.2). Catalysed by pyruvate, water dikinase: ppsA (DM80_2973), ppsA (DM80_6387).
- Acetate => Acetyl-CoA. ATP + Acetate + CoA <=> AMP + Diphosphate + Acetyl-CoA (R00235, EC 6.2.1.1). Catalysed by acetyl-CoA synthetase: acs (DM80_2779), DM80_328, DM80_5037, DM80_5559, acs (DM80_6426).
- Acetaldehyde <=> Acetate. Acetaldehyde + NAD+ + H2O <=> Acetate + NADH + H+ (R00710, EC 1.2.1.3). Catalysed by aldehyde dehydrogenase (NAD+): DM80_2544, DM80_3258, DM80_4156, DM80_6463, DM80_6523.
- Acetaldehyde <=> Acetate. Acetaldehyde + NADP+ + H2O <=> Acetate + NADPH + H+ (R00711, EC 1.2.1.-). Catalysed by aldehyde dehydrogenase: acoD (DM80_1560).
- Ethanol <=> Acetaldehyde. Ethanol + NADP+ <=> Acetaldehyde + NADPH + H+ (R00746, EC 1.1.1.2). Catalysed by alcohol dehydrogenase (NADP+): DM80_1806, DM80_4017.
- Ethanol <=> Acetaldehyde. Ethanol + NAD+ <=> Acetaldehyde + NADH + H+ (R00754, EC 1.1.1.1). Catalysed by alcohol dehydrogenase: DM80_3255, DM80_5989; S-(hydroxymethyl)glutathione dehydrogenase / alcohol dehydrogenase: DM80_2361, DM80_6016; alcohol dehydrogenase, propanol-preferring: DM80_4368, DM80_6352.
- D-Glucose 1-phosphate <=> alpha-D-Glucose 6-phosphate (R00959, EC 5.4.2.2). Catalysed by phosphomannomutase / phosphoglucomutase: DM80_783.
- Ethanol <=> Acetaldehyde. Ethanol + 2 Ferricytochrome c <=> 2 Ferrocytochrome c + Acetaldehyde + 2 H+ (R05198, EC 1.1.2.8). Catalysed by alcohol dehydrogenase (cytochrome c): DM80_6422.
- Ethanol => Acetaldehyde. Ethanol + Ubiquinone <=> Acetaldehyde + Ubiquinol (R09479, EC 1.1.5.5). Catalysed by alcohol dehydrogenase (quinone), cytochrome c subunit: DM80_3371, DM80_3390, DM80_3544, adhB (DM80_5719), DM80_5947.

[Compounds on the reference map, across all species]
Pyruvate; Acetyl-CoA; D-Glucose; Acetate; Oxaloacetate; Thiamin diphosphate; Phosphoenolpyruvate; Acetaldehyde; D-Fructose 6-phosphate; D-Glucose 1-phosphate; Glycerone phosphate; D-Glyceraldehyde 3-phosphate; (S)-Lactate; 3-Phospho-D-glycerate; beta-D-Glucose; 3-Phospho-D-glyceroyl phosphate; alpha-D-Glucose; D-Fructose 1,6-bisphosphate; Ethanol; 2-Phospho-D-glycerate; alpha-D-Glucose 6-phosphate; 2,3-Bisphospho-D-glycerate; beta-D-Glucose 6-phosphate; Salicin; 2-(alpha-Hydroxyethyl)thiamine diphosphate; Arbutin; Arbutin 6-phosphate; Salicin 6-phosphate; Enzyme N6-(lipoyl)lysine; Enzyme N6-(dihydrolipoyl)lysine; [Dihydrolipoyllysine-residue acetyltransferase] S-acetyldihydrolipoyllysine

[Modules complete in this genome]
- Glycolysis, core module involving three-carbon compounds (M00002)
- Gluconeogenesis, oxaloacetate => fructose-6P (M00003)
- Glycolysis (Embden-Meyerhof pathway), glucose => pyruvate (M00001)
- Pyruvate oxidation, pyruvate => acetyl-CoA (M00307)

[Related pathways]
- Citrate cycle (TCA cycle); Pentose phosphate pathway; Starch and sucrose metabolism; Pyruvate metabolism; Propanoate metabolism; Carbon fixation by Calvin cycle
